Organism: Mus musculus
Category: Metabolic

Description:
A triglyceride (TG, triacylglycerol, TAG, or triacylglyceride) is an ester derived from glycerol and three fatty acids. Triglycerides are the main constituents of body fat in humans and other animals, as well as vegetable fat. They are also present in the blood to enable the bidirectional transference of adipose fat and blood glucose from the liver, and are a major component of human skin oils (Wikipedia). De novo biosynthesis of triglycerides is also known as the phosphatidic acid pathway, and it is mainly associated with the liver and adipose tissue. All membrane-localized enzymes are coloured dark green in the image. First, dihydroxyacetone phosphate (or glycerone phosphate) from glycolysis is used by the cytosolic enzyme glycerol-3-phosphate dehydrogenase [NAD(+)] to synthesize sn-glycerol 3-phosphate. Second, the mitochondrial outer membrane enzyme glycerol-3-phosphate acyltransferase esterifies an acyl-group to the sn-1 position of sn-glycerol 3-phosphate to form 1-acyl-sn-glycerol 3-phosphate (lysophosphatidic acid or LPA). The next three steps are localized to the endoplasmic reticulum membrane. The enzyme 1-acyl-sn-glycerol-3-phosphate acyltransferase converts LPA into phosphatidic acid (1,2-diacyl-sn-glycerol 3-phosphate) by esterifying an acyl-group to the sn-2 position of the glycerol backbone. Next, magnesium-dependent phosphatidate phosphatase catalyzes the conversion of phosphatidic acid into diacylglycerol. Last, the enzyme diacylglycerol O-acyltransferase synthesizes triacylglycerol from diacylglycerol and a fatty acyl-CoA.

Reactions:
1. NADH + Dihydroxyacetone phosphate + Hydrogen Ion => NAD + Glycerol 3-phosphate; catalysed by Glycerol-3-phosphate dehydrogenase [NAD(+)], cytoplasmic (Gpd1)
2. Heneicosanoyl-CoA + Glycerol 3-phosphate => Coenzyme A + LPA(21:0/0:0); catalysed by Glycerol-3-phosphate acyltransferase 1, mitochondrial (Gpam)
3. Transport: LPA(21:0/0:0) [Mitochondrial Outer Membrane] => LPA(21:0/0:0) [Endoplasmic Reticulum Membrane]
4. LPA(21:0/0:0) + Lauroyl-CoA => Coenzyme A + PA(21:0/12:0); catalysed by 1-acyl-sn-glycerol-3-phosphate acyltransferase beta (Agpat2)
5. Water + PA(21:0/12:0) => DG(21:0/12:0/0:0) + Phosphate; catalysed by Phosphatidate phosphatase LPIN1 (Lpin1)
6. DG(21:0/12:0/0:0) + Anteisoheneicosanoyl-CoA => Coenzyme A + TG(21:0/12:0/a-21:0); catalysed by Diacylglycerol O-acyltransferase 1 (Dgat1)

Linked pathways:
Glycolysis via Dihydroxyacetone phosphate

Proteins:
Diacylglycerol O-acyltransferase 1 (Dgat1, Q9Z2A7); Glycerol-3-phosphate acyltransferase 1, mitochondrial (Gpam, Q61586); Phosphatidate phosphatase LPIN1 (Lpin1, Q91ZP3); 1-acyl-sn-glycerol-3-phosphate acyltransferase beta (Agpat2, Q8K3K7); Glycerol-3-phosphate dehydrogenase [NAD(+)], cytoplasmic (Gpd1, P13707)

Metabolites:
Anteisoheneicosanoyl-CoA; Coenzyme A; DG(21:0/12:0/0:0); Dihydroxyacetone phosphate; Glycerol 3-phosphate; Heneicosanoyl-CoA; Hydrogen Ion; LPA(21:0/0:0); Lauroyl-CoA; NAD; NADH; PA(21:0/12:0); Phosphate; TG(21:0/12:0/a-21:0); Water

Pathway: De Novo Triacylglycerol Biosynthesis TG(21:0/12:0/a-21:0) (SMP0102128, PW103168)